One subsystem of Streptococcus_ratti_FA-1_=_DSM_20564_SEED_model (opencobra/COBRA.papers), a genome-scale metabolic model of Streptococcus ratti: 9 reactions and 8 genes.
The model file names no subsystems; reactions are grouped by the subsystem or pathway that their identifiers have in BiGG, VMH, KEGG or MetaCyc, so a group may be only a fragment of its pathway.

reaction | equation | compartment | EC | gene rule | PMID
Nicotinate D-ribonucleotide phosphohydrolase | H2O + Nicotinate ribonucleotide → Phosphate + Nicotinate D-ribonucleoside | cytosol_0 | 3.1.3.5 | SRA_RS05600 | -
Nicotinate D-ribonucleoside:orthophosphate ribosyltransferase | Phosphate + Nicotinate D-ribonucleoside ⇌ H+ + Niacin + Ribose 1-phosphate | cytosol_0 | 2.4.2.1 | SRA_RS05730 or SRA_RS05715 | -
Nicotinate D ribonucleotide diphosphate phosphoribosyltransferase | PPi + Nicotinate ribonucleotide ⇌ PRPP + Niacin | cytosol_0 | 2.4.2.11 | SRA_RS00595 | -
N-Ribosylnicotinamide:orthophosphate ribosyltransferase | Phosphate + N-Ribosylnicotinamide ⇌ H+ + Nicotinamide + Ribose 1-phosphate | cytosol_0 | 2.4.2.1 | (SRA_RS05715 or SRA_RS05730) or SRA_RS05730 | -
Nicotinamide amidohydrolase | H2O + Nicotinamide → NH3 + Niacin | cytosol_0 | 3.5.1.19, 3.5.1.4 | SRA_RS00895 | -
Nicotinamide ribonucleotide phosphohydrolase | H2O + Nicotinamide ribonucleotide → Phosphate + N-Ribosylnicotinamide | cytosol_0 | 3.1.3.5 | SRA_RS05600 | -
ATP:nicotinamide-nucleotide adenylyltransferase | ATP + Nicotinate ribonucleotide ⇌ PPi + Deamido-NAD | cytosol_0 | 2.7.7.1, 2.7.7.18 | SRA_RS00845 | -
deamido NAD plus ammonia ligase AMP forming | ATP + NH3 + Deamido-NAD → NAD + PPi + AMP + 2 H+ | cytosol_0 | 6.3.1.5, 6.3.5.1 | SRA_RS00600 | -
ATP:NAD+ 2'-phosphotransferase | ATP + NAD ⇌ NADP + ADP + H+ | cytosol_0 | 2.7.1.23 | SRA_RS04785 | -

Genes: SRA_RS05600, SRA_RS00895, SRA_RS00845, SRA_RS05715, SRA_RS05730, SRA_RS00595, SRA_RS04785, SRA_RS00600

Subsystem: Nicotinate and nicotinamide metabolism